Cardiolipin Biosynthesis CL(14:1(9Z)/16:1(9Z)/16:1(11Z)/20:0) (SMP0010330, PW011188)

Organism: Saccharomyces cerevisiae
Category: Metabolite Pathway / Metabolic

Description:
The biosynthesis of cardiolipin (CL) begins in the endoplasmic reticulum. Glycerone phosphate interacts with an NADPH resulting in the release of NADP and glycerol 3-phosphate. Glycerol 3-phosphate reacts with glycerol-3-phosphate O-acyltransferase resulting in the release of 1-acyl-sn-glycerol 3-phosphate (lysophosphatidic acid or LysoPA). The resulting compound reacts with an acyl-CoA via lysophosphatidate acyltransferase, resulting in the release of a phosphatidic acid (PA or 1,2-diacyl-sn-glycerol 3-phosphate). Phosphatidic acid is transported to the mitochondrial outer membrane. Once in, it gets transported into the mitochondrial inner membrane. The phosphatidic acid reacts with cytidine triphosphate through a phosphatidate cytidyltransferase resulting in the release of a CDP-diacylglycerol (CDP-DG). The resulting compound reacts with a glycerol 3-phosphate through a CDP-diacylglycerol-glycerol-3-phosphate 3-phosphatidyltransferase resulting in the release of cytidine monophosphate and phosphatidylglycerophosphate (PGP). PGP reacts with phosphatidylglycerophosphatase GEP4 resulting in the release of phosphatidylglycerol (PG). PG reacts with a CDP-DG through a cardiolipin synthase resulting in the release of CL and cytidine monophosphate. Cardiolipin remodelling begins with the removal of an acyl chain to form 1-monolysocardiolipin (1-MLCL) via the lipase Cld1p. This is followed by the enzyme Taz1p transferring an acyl chain from a phospholipid (e.g. phosphatidylcholine) to reform cardiolipin.

Reactions:
1. Hydrogen Ion + Glycerone phosphate + NADPH => NADP + Glycerol 3-phosphate
2. (2E)-Hexadecenoyl-CoA + Glycerol 3-phosphate => Coenzyme A + 1-palmitoylglycerol 3-phosphate; catalysed by Glycerol-3-phosphate O-acyltransferase (GPT2, SCT1)
3. Palmityl-CoA + 1-palmitoylglycerol 3-phosphate => Coenzyme A + PA(14:1(9Z)/16:1(9Z)); catalysed by oleoyl-CoA: lysophosphatidate acyltransferase (LOA1, ALE1, TGL4, SLC1, TGL5)
4. Transport: PA(14:1(9Z)/16:1(9Z)) [Mitochondrial Outer Membrane] => PA(14:1(9Z)/16:1(9Z)) [Inner Membrane]; transporter: Ups1/Mdm35p heterodimer (UPS1, MDM35)
5. Transport: PA(14:1(9Z)/16:1(9Z)) [Endoplasmic Reticulum] => PA(14:1(9Z)/16:1(9Z)) [Mitochondrial Outer Membrane]; transporter: ERMES COMPLEX (MMM1, MDM12, MDM10, MDM34)
6. PA(14:1(9Z)/16:1(9Z)) + Cytidine triphosphate + Hydrogen Ion => CDP-DG(14:1(9Z)/16:1(9Z)) + Pyrophosphate; catalysed by Phosphatidate cytidylyltransferase (CDS1, TAM41); EC 2.7.7.41
7. CDP-DG(14:1(9Z)/16:1(9Z)) + Glycerol 3-phosphate => PGP(14:1(9Z)/16:1(9Z)) + Cytidine monophosphate + Hydrogen Ion; catalysed by CDP-diacylglycerol--glycerol-3-phosphate 3-phosphatidyltransferase (PGS1); EC 2.7.8.5
8. PGP(14:1(9Z)/16:1(9Z)) + Water => PG(14:1(9Z)/16:1(9Z)) + Phosphate; catalysed by Phosphatidylglycerophosphatase GEP4, mitochondrial (GEP4); EC 3.1.3.27
9. PG(14:1(9Z)/16:1(9Z)) + CDP-DG(16:1(11Z)/20:0) => Cytidine monophosphate + CL(14:1(9Z)/16:1(9Z)/16:1(11Z)/20:0) + Hydrogen Ion; catalysed by Cardiolipin synthase (CMP-forming) (CRD1); EC 2.7.8.41
10. CL(14:1(9Z)/16:1(9Z)/16:1(11Z)/20:0) => CL(14:1(9Z)/16:1(9Z)/16:1(11Z)/20:0) (the change is not specified)
11. CL(14:1(9Z)/16:1(9Z)/16:1(11Z)/20:0) => 1-MLCL(0:0/16:0/16:0/16:0); catalysed by lipase Cldp1 (CENPK1137D_3078)
12. 1-MLCL(0:0/16:0/16:0/16:0) => 2-MLCL(16:0/16:0/16:0/0:0)
13. 2-MLCL(16:0/16:0/16:0/0:0) => 2-MLCL(16:0/16:0/16:0/0:0) (the change is not specified)
14. 2-MLCL(16:0/16:0/16:0/0:0) => CL(14:1(9Z)/16:1(9Z)/16:1(11Z)/20:0); catalysed by transacylase Taz1p (CENPK1137D_1833)

Proteins:
Glycerol-3-phosphate O-acyltransferase 2 (GPT2, P36148); Glycerol-3-phosphate O-acyltransferase 1 (SCT1, P32784); acyl-CoA:lyso-phospholipid acyltransferase (ALE1, Q08548); Probable 1-acyl-sn-glycerol-3-phosphate acyltransferase (SLC1, P33333); Lipase 4 (TGL4, P36165); Lysophosphatidic acid:oleoyl-CoA acyltransferase 1 (LOA1, Q06508); Lipase 5 (TGL5, Q12043); CDP-diacylglycerol--glycerol-3-phosphate 3-phosphatidyltransferase (PGS1, P25578); Phosphatidate cytidylyltransferase, mitochondrial (TAM41, P53230); Phosphatidylglycerophosphatase GEP4, mitochondrial (GEP4, P38812); Protein UPS1, mitochondrial (UPS1, Q05776); Mitochondrial distribution and morphology protein 34 (MDM34, P53083); Phosphatidate cytidylyltransferase (CDS1, P38221); Mitochondrial distribution and morphology protein 35 (MDM35, O60200); Maintenance of mitochondrial morphology protein 1 (MMM1, P41800); Mitochondrial distribution and morphology protein 10 (MDM10, P18409); Mitochondrial distribution and morphology protein 12 (MDM12, Q92328); Cardiolipin synthase (CMP-forming) (CRD1, Q07560); lipase Cldp1 (CENPK1137D_3078, N1P9W4); transacylase Taz1p (CENPK1137D_1833, N1NWI7)

Metabolites:
(2E)-Hexadecenoyl-CoA; 1-MLCL(0:0/16:0/16:0/16:0); 1-palmitoylglycerol 3-phosphate; 2-MLCL(16:0/16:0/16:0/0:0); CDP-DG(14:1(9Z)/16:1(9Z)); CDP-DG(16:1(11Z)/20:0); CL(14:1(9Z)/16:1(9Z)/16:1(11Z)/20:0); Coenzyme A; Cytidine monophosphate; Cytidine triphosphate; Glycerol 3-phosphate; Glycerone phosphate; Hydrogen Ion; NADP; NADPH; PA(14:1(9Z)/16:1(9Z)); PG(14:1(9Z)/16:1(9Z)); PGP(14:1(9Z)/16:1(9Z)); Palmityl-CoA; Phosphate; Pyrophosphate; Water

References:
PMID 8196651, PMID 7961476, PMID 15210723, PMID 7476212, PMID 8789261, PMID 9169874, PMID 11544256, PMID 8196765, PMID 24374639, PMID 7608137, PMID 1332308, PMID 8972579, PMID 8203164